AGORA2 Acinetobacter baumannii Canada BC1, a genome-scale metabolic model of Acinetobacter baumannii Canada BC1: subsystems with one or two reactions

Polycyclic aromatic hydrocarbon degradation
1. Salicylate hydroxylase (EC 1.14.13.1) (1H2NPTH)
   1-Hydroxy-2-naphthoate + 2 proton + Nicotinamide adenine dinucleotide - reduced + O2 -> 1,2-Naphthalenediol + Carbon dioxide + Water + Nicotinamide adenine dinucleotide  (cytosol)
   Genes: ACINCANBC1_RS08460
2. salicylate,NADH:oxygen oxidoreductase (1-hydroxylating, decarboxylating) (SALCACD), EC 1.14.13.1
   proton + Nicotinamide adenine dinucleotide - reduced + O2 + Salicylic acid, o-Hydroxybenzoic acid -> Catechol + Carbon dioxide + Water + Nicotinamide adenine dinucleotide  (cytosol)
   Genes: ACINCANBC1_RS08460

Carbon fixation pathways in prokaryotes
1. 3-Hydroxypropionyl-CoA hydro-lyase (3HPCOAHL)
   3-hydroxypropanoyl-CoA(4-) <-> Water + acryloyl-CoA(4-)  (cytosol)
   Genes: ACINCANBC1_RS21555 or ACINCANBC1_RS10715 or ACINCANBC1_RS19905 or ACINCANBC1_RS20485 or ACINCANBC1_RS16510 or ACINCANBC1_RS05410

Phosphonate and phosphinate metabolism
1. 2 aminoethylphosphonate pyruvate transaminase (AEPPT), EC 2.6.1.37
   (2-Aminoethyl)phosphonate + Pyruvate -> L-alanine + Phosphonoacetaldehyde  (cytosol)
   Genes: ACINCANBC1_RS10685

Nucleotide sugar metabolism
1. Glucose-1-Phosphate Thymidylyltransferase (G1PTT), EC 2.7.7.24
   dTTP + D-Glucose 1-phosphate + proton -> dTDP-glucose(2-) + Diphosphate  (cytosol)
2. DTDPglucose 4, 6-Dehydratase (TDPGDH), EC 4.2.1.46
   dTDP-glucose(2-) -> dTDP-4-dehydro-6-deoxy-alpha-D-glucose(2-) + Water  (cytosol)

Galactose metabolism
1. UTP-Glucose-1-Phosphate Uridylyltransferase (GALU), EC 2.7.7.9
   D-Glucose 1-phosphate + proton + UTP <-> Diphosphate + UDPglucose  (cytosol)
   Genes: ACINCANBC1_RS07570
2. UDPglucose 4-Epimerase (UDPG4E), EC 5.1.3.2
   UDPglucose <-> UDP-D-galactose(2-)  (cytosol)
   Genes: ACINCANBC1_RS07585 or ACINCANBC1_RS17590

tRNA Charging
1. glutamyl-tRNA reductase (GLUTRR), EC 1.2.1.70
   L-Glutamyl-tRNA(Glu) + proton + Nicotinamide adenine dinucleotide phosphate - reduced -> L-Glutamate 1-semialdehyde + Nicotinamide adenine dinucleotide phosphate + tRNA (Glu)  (cytosol)
   Genes: ACINCANBC1_RS07065
2. Glutamyl-tRNA synthetase (GLUTRS), EC 6.1.1.17
   ATP + L-glutamate + tRNA (Glu) -> AMP + L-Glutamyl-tRNA(Glu) + Diphosphate  (cytosol)
   Genes: ACINCANBC1_RS12590

Miscellaneous
1. Carboxylic Acid Dissociation (H2CO3D), EC 4.2.1.1
   Carbon dioxide + Water <-> proton + Bicarbonate  (cytosol)
   Genes: ACINCANBC1_RS19695 or ACINCANBC1_RS12685

Biosynthesis of siderophore group nonribosomal peptides
1. isochorismatase (ICHORT), EC 3.3.2.1
   Water + Isochorismate -> 2,3-Dihydro-2,3-dihydroxybenzoate + Pyruvate  (cytosol)
   Genes: ACINCANBC1_RS08700

Transport, extracellular
1. Indole-3-pyruvate decarboxylase (INDPYRD), EC 4.1.1.43, 4.1.1.74
   proton + Indolepyruvate <-> Carbon dioxide + indol-3-ylacetaldehyde  (cytosol)
   Genes: ACINCANBC1_RS21055

Aminophosphonate metabolism
1. phosphonoacetaldehyde hydrolase (PACTH), EC 3.11.1.1
   Water + Phosphonoacetaldehyde -> Acetaldehyde + hydrogenphosphate  (cytosol)
   Genes: ACINCANBC1_RS10690

Oxidative phosphorylation
1. Inorganic Diphosphatase (PPA), EC 3.6.1.1
   Water + Diphosphate -> proton + 2 hydrogenphosphate  (cytosol)
   Genes: ACINCANBC1_RS07690

Starch and sucrose metabolism
1. alpha,alpha-trehalose-phosphate synthase (UDP-forming) (TRE6PS), EC 2.4.1.15
   D-Glucose 6-phosphate + UDPglucose -> proton + alpha,alpha-Trehalose 6-phosphate + UDP  (cytosol)
   Genes: ACINCANBC1_RS06900
2. trehalose-phosphatase (TRE6PP), EC 3.1.3.12
   Water + alpha,alpha-Trehalose 6-phosphate -> hydrogenphosphate + Trehalose  (cytosol)
   Genes: ACINCANBC1_RS06905